De Novo Triacylglycerol Biosynthesis TG(16:1(9Z)/22:5(7Z,10Z,13Z,16Z,19Z)/18:4(6Z,9Z,12Z,15Z)) (SMP0021641, PW022516)

Organism: Homo sapiens
Category: Metabolic

Summary
A triglyceride (TG, triacylglycerol, TAG, or triacylglyceride) is an ester derived from glycerol and three fatty acids. Triglycerides are the main constituents of body fat in humans and other animals, as well as vegetable fat. They are also present in the blood to enable the bidirectional transference of adipose fat and blood glucose from the liver, and are a major component of human skin oils. (Wikipedia) De novo biosynthesis of triglycerides is also known as the phosphatidic acid pathway, and it is mainly associated with the liver and adipose tissue. All membrane-localized enzymes are coloured dark green in the image. First, dihydroxyacetone phosphate (or glycerone phosphate) from glycolysis is used by the cytosolic enzyme glycerol-3-phosphate dehydrogenase [NAD(+)] to synthesize sn-glycerol 3-phosphate. Second, the mitochondrial outer membrane enzyme glycerol-3-phosphate acyltransferase esterifies an acyl-group to the sn-1 position of sn-glycerol 3-phosphate to form 1-acyl-sn-glycerol 3-phosphate (lysophosphatidic acid or LPA). The next three steps are localized to the endoplasmic reticulum membrane. The enzyme 1-acyl-sn-glycerol-3-phosphate acyltransferase converts LPA into phosphatidic acid (1,2-diacyl-sn-glycerol 3-phosphate) by esterifying an acyl-group to the sn-2 position of the glycerol backbone. Next, magnesium-dependent phosphatidate phosphatase catalyzes the conversion of phosphatidic acid into diacylglycerol. Last, the enzyme diacylglycerol O-acyltransferase synthesizes triacylglycerol from diacylglycerol and a fatty acyl-CoA.

Proteins
Glycerol-3-phosphate acyltransferase 1, mitochondrial (GPAM, Q9HCL2); Glycerol-3-phosphate dehydrogenase [NAD(+)], cytoplasmic (GPD1, P21695); 1-acyl-sn-glycerol-3-phosphate acyltransferase alpha (AGPAT1, Q99943); Diacylglycerol O-acyltransferase 1 (DGAT1, O75907); Phosphatidate phosphatase LPIN1 (LPIN1, Q14693)

Metabolites
Clupanodonoyl-CoA; Coenzyme A; DG(16:1(9Z)/22:5(7Z,10Z,13Z,16Z,19Z)/0:0); Dihydroxyacetone phosphate; Glycerol 3-phosphate; Hydrogen Ion; LPA(16:1(9Z)/0:0); NAD; NADH; PA(16:1(9Z)/22:5(7Z,10Z,13Z,16Z,19Z)); Palmitoleyl-CoA; Phosphate; Stearidonoyl-CoA; TG(16:1(9Z)/22:5(7Z,10Z,13Z,16Z,19Z)/18:4(6Z,9Z,12Z,15Z)); Water

Reactions and transport
1. NADH + Dihydroxyacetone phosphate + Hydrogen Ion => NAD + Glycerol 3-phosphate; catalysed by Glycerol-3-phosphate dehydrogenase [NAD(+)], cytoplasmic (GPD1)
2. Palmitoleyl-CoA + Glycerol 3-phosphate => Coenzyme A + LPA(16:1(9Z)/0:0); catalysed by Glycerol-3-phosphate acyltransferase 1, mitochondrial (GPAM)
3. Clupanodonoyl-CoA + LPA(16:1(9Z)/0:0) => Coenzyme A + PA(16:1(9Z)/22:5(7Z,10Z,13Z,16Z,19Z)); catalysed by 1-acyl-sn-glycerol-3-phosphate acyltransferase alpha (AGPAT1)
4. Water + PA(16:1(9Z)/22:5(7Z,10Z,13Z,16Z,19Z)) => DG(16:1(9Z)/22:5(7Z,10Z,13Z,16Z,19Z)/0:0) + Phosphate; catalysed by Phosphatidate phosphatase LPIN1 (LPIN1)
5. DG(16:1(9Z)/22:5(7Z,10Z,13Z,16Z,19Z)/0:0) + Stearidonoyl-CoA => Coenzyme A + TG(16:1(9Z)/22:5(7Z,10Z,13Z,16Z,19Z)/18:4(6Z,9Z,12Z,15Z)); catalysed by Diacylglycerol O-acyltransferase 1 (DGAT1)

Linked pathways
Glycolysis via Dihydroxyacetone phosphate

References
PMID 18238778, PMID 21873652, PMID 16214399, PMID 8944226, PMID 24549054, PMID 7772607, PMID 14702039, PMID 17974005